One subsystem of Brucella melitensis 16M SEED model (ModelSEED/ProjectNotebooks), a genome-scale metabolic model of Brucella melitensis: 5 reactions and 4 genes.

1. Sedoheptulose-7-phosphate:D-glyceraldehyde-3-phosphate, EC 2.2.1.1
   Glyceraldehyde3-phosphate + Sedoheptulose7-phosphate <-> ribose-5-phosphate + D-Xylulose5-phosphate  (cytosol)
   Genes: peg.310

2. D-Fructose 6-phosphate:D-glyceraldehyde-3-phosphate glycolaldehyde, EC 2.2.1.1
   D-fructose-6-phosphate + Glyceraldehyde3-phosphate <-> D-Xylulose5-phosphate + D-Erythrose4-phosphate  (cytosol)
   Genes: peg.310

3. D-Ribulose-5-phosphate 3-epimerase, EC 5.1.3.1
   D-Ribulose5-phosphate <-> D-Xylulose5-phosphate  (cytosol)
   Genes: peg.1115

4. Sedoheptulose-7-phosphate:D-glyceraldehyde-3-phosphate, EC 2.2.1.2
   Glyceraldehyde3-phosphate + Sedoheptulose7-phosphate <-> D-fructose-6-phosphate + D-Erythrose4-phosphate  (cytosol)
   Genes: peg.244

5. beta-D-Glucose-6-phosphate:NADP+ 1-oxoreductase, EC 1.1.1.49
   NADP + beta-D-Glucose 6-phosphate <-> NADPH + H+ + 6-phospho-D-glucono-1-5-lactone  (cytosol)
   Genes: peg.2573

Subsystem: Pentose phosphate pathway